Pathway: Pantothenate and CoA biosynthesis - Salmonella enterica subsp. enterica serovar Typhimurium LT2
KEGG pathway stm00770
Organism: Salmonella enterica subsp. enterica serovar Typhimurium LT2 (Prokaryotes > Bacteria > Enterobacteria > Salmonella)
The steps and any description are KEGG's general ones. This genome's genes are matched to them by orthology.
Class: Metabolism > Metabolism of cofactors and vitamins

## Pantothenate biosynthesis, valine/L-aspartate => pantothenate (module M00119, complete in this genome)
(1) L-Valine <=> 3-Methyl-2-oxobutanoic acid. L-Valine + 2-Oxoglutarate <=> 3-Methyl-2-oxobutanoic acid + L-Glutamate (R01214, EC 2.6.1.42). Catalysed by branched-chain amino acid aminotransferase: ilvE (STM3903).
(2) 3-Methyl-2-oxobutanoic acid => 2-Dehydropantoate. 5,10-Methylenetetrahydrofolate + 3-Methyl-2-oxobutanoic acid + H2O <=> Tetrahydrofolate + 2-Dehydropantoate (R01226, EC 2.1.2.11). Catalysed by 3-methyl-2-oxobutanoate hydroxymethyltransferase: panB (STM0182).
(3) 2-Dehydropantoate <=> (R)-Pantoate. (R)-Pantoate + NADP+ <=> 2-Dehydropantoate + NADPH + H+ (R02472, EC 1.1.1.169). Catalysed by 2-dehydropantoate 2-reductase: apbA (STM0434), STM2573.
(4) New starting compound: L-Aspartate => beta-Alanine. L-Aspartate <=> beta-Alanine + CO2 (R00489, EC 4.1.1.11). Catalysed by aspartate 1-decarboxylase: panD (STM0180).
(5) (R)-Pantoate + beta-Alanine => Pantothenate. ATP + (R)-Pantoate + beta-Alanine <=> AMP + Diphosphate + Pantothenate (R02473, EC 6.3.2.1). Catalysed by pantoate--beta-alanine ligase: panC (STM0181).

## Coenzyme A biosynthesis, pantothenate => CoA (module M00120, complete in this genome)
(1) Pantothenate => D-4'-Phosphopantothenate. ATP + Pantothenate <=> ADP + D-4'-Phosphopantothenate (R03018, EC 2.7.1.33). Catalysed by type I pantothenate kinase: coaA (STM4139).
(2) D-4'-Phosphopantothenate => (R)-4'-Phosphopantothenoyl-L-cysteine. CTP + D-4'-Phosphopantothenate + L-Cysteine <=> CMP + Diphosphate + (R)-4'-Phosphopantothenoyl-L-cysteine (R04231, EC 6.3.2.5). Catalysed by phosphopantothenoylcysteine decarboxylase / phosphopantothenate---cysteine ligase: dfp (STM3730).
(3) (R)-4'-Phosphopantothenoyl-L-cysteine => Pantetheine 4'-phosphate. (R)-4'-Phosphopantothenoyl-L-cysteine <=> Pantetheine 4'-phosphate + CO2 (R03269, EC 4.1.1.36). Catalysed by phosphopantothenoylcysteine decarboxylase / phosphopantothenate---cysteine ligase: dfp.
(4) Pantetheine 4'-phosphate <=> Dephospho-CoA. ATP + Pantetheine 4'-phosphate <=> Diphosphate + Dephospho-CoA (R03035, EC 2.7.7.3). Catalysed by pantetheine-phosphate adenylyltransferase: kdtB (STM3725).
(5) Dephospho-CoA => CoA. ATP + Dephospho-CoA <=> ADP + CoA (R00130, EC 2.7.1.24). Catalysed by dephospho-CoA kinase: yacE (STM0140).

## Further reactions
* Pantetheine 4'-phosphate <=> Dephospho-CoA. Dephospho-CoA + H2O <=> Pantetheine 4'-phosphate + AMP (R03036, EC 3.6.1.9). Catalysed by nucleoside triphosphate diphosphatase: mazG (STM2954).
* CoA + Apo-[acyl-carrier protein] => Acyl-carrier protein + Adenosine 3',5'-bisphosphate. CoA + Apo-[acyl-carrier protein] <=> Adenosine 3',5'-bisphosphate + Acyl-carrier protein (R01625, EC 2.7.8.7, 2.7.8.-). Catalysed by holo-[acyl-carrier protein] synthase: acpS (STM2577); 4'-phosphopantetheinyl transferase: acpT (STM3583).
* Acyl-carrier protein => Pantetheine 4'-phosphate + Apo-[acyl-carrier protein]. Acyl-carrier protein + H2O <=> Pantetheine 4'-phosphate + Apo-[acyl-carrier protein] (R01623, EC 3.1.4.14). Catalysed by acyl carrier protein phosphodiesterase: yajB (STM0403).
* Pyruvate => (S)-2-Acetolactate. (S)-2-Acetolactate + CO2 <=> 2 Pyruvate (R00226, EC 2.2.1.6). Catalysed by acetolactate synthase I/II/III large subunit: ilvI (STM0116), ilvB (STM3796), ilvG (STM3901); acetolactate synthase I/III small subunit: ilvH (STM0117), ilvN (STM3795); acetolactate synthase II small subunit: ilvM (STM3902).
* (S)-2-Acetolactate => (R)-2,3-Dihydroxy-3-methylbutanoate. (R)-2,3-Dihydroxy-3-methylbutanoate + NADP+ <=> (S)-2-Acetolactate + NADPH + H+ (R04439, EC 1.1.1.86). Catalysed by ketol-acid reductoisomerase: ilvC (STM3909).
* (R)-2,3-Dihydroxy-3-methylbutanoate => 3-Methyl-2-oxobutanoic acid. (R)-2,3-Dihydroxy-3-methylbutanoate <=> 3-Methyl-2-oxobutanoic acid + H2O (R04441, EC 4.2.1.9). Catalysed by dihydroxy-acid dehydratase: STM3531, ilvD (STM3904).
* 5,6-Dihydrouracil <=> Uracil. 5,6-Dihydrouracil + NAD+ <=> Uracil + NADH + H+ (R00977, EC 1.3.1.1). Catalysed by dihydropyrimidine dehydrogenase (NAD+) subunit PreT: STM2186; dihydropyrimidine dehydrogenase (NAD+) subunit PreA: yeiA (STM2187).
* Pantetheine => Pantetheine 4'-phosphate. ATP + Pantetheine <=> ADP + Pantetheine 4'-phosphate (R02971, EC 2.7.1.33). Catalysed by type I pantothenate kinase: coaA.
* N-((R)-Pantothenoyl)-L-cysteine => (R)-4'-Phosphopantothenoyl-L-cysteine. ATP + N-((R)-Pantothenoyl)-L-cysteine <=> ADP + (R)-4'-Phosphopantothenoyl-L-cysteine (R04391, EC 2.7.1.33). Catalysed by type I pantothenate kinase: coaA.

## Compounds on the reference map, across all species
CoA; Pyruvate; L-Aspartate; Adenosine 3',5'-bisphosphate; L-Cysteine; beta-Alanine; Uracil; 3-Methyl-2-oxobutanoic acid; L-Valine; Acyl-carrier protein; 5,6-Dihydrouracil; (R)-Pantoate; Spermine; Pantetheine; Pantothenate; Dephospho-CoA; 2-Dehydropantoate; (R)-4-Dehydropantoate; (R)-3,3-Dimethylmalate; Pantetheine 4'-phosphate; 3-Ureidopropionate; D-4'-Phosphopantothenate; Apo-[acyl-carrier protein]; N-((R)-Pantothenoyl)-L-cysteine; (R)-2,3-Dihydroxy-3-methylbutanoate; (R)-4'-Phosphopantothenoyl-L-cysteine; 3-Aminopropanal; Pantothenol; (S)-2-Acetolactate; (R)-4-Phosphopantoate

## Modules complete in this genome
* Valine/isoleucine biosynthesis, pyruvate => valine / 2-oxobutanoate => isoleucine (M00019)
* Pantothenate biosynthesis, valine/L-aspartate => pantothenate (M00119)
* Coenzyme A biosynthesis, pantothenate => CoA (M00120)

## Related pathways
* Glycolysis / Gluconeogenesis; Pyrimidine metabolism; Alanine, aspartate and glutamate metabolism; Cysteine and methionine metabolism; Arginine and proline metabolism; beta-Alanine metabolism; Propanoate metabolism
